AGORA 1.03 Clostridium botulinum A str. ATCC 19397: Lysine metabolism
Organism: Clostridium botulinum A str. ATCC 19397
9 reactions and 6 genes.

- N2-Acetyl-L-aminoadipyl-delta-phosphate + NADPH -> N2-Acetyl-L-aminoadipate semialdehyde + NADP+ + phosphate in the cytosol. Lysine biosynthesis AAA pathway 2/AcetylCoA to Lysine, encoded by g.1488.peg.2534.
- 2-Oxoglutarate + N6-Acetyl-LL-2,6-diaminoheptanedioate <-> N Acetyl L 2 amino 6 oxopimelate + L-glutamate(1-) in the cytosol. Acetyl-L,L-diaminopimelate aminotransferase, encoded by g.1488.peg.2020.
- H2O + N6-Acetyl-LL-2,6-diaminoheptanedioate -> LL-2,6-Diaminoheptanedioate + acetate in the cytosol. N-acetyl-L,L-diaminopimelate deacetylase irreversible, encoded by g.1488.peg.914.
- LL-2,6-Diaminoheptanedioate <-> meso-2,6-Diaminoheptanedioate in the cytosol. diaminopimelate epimerase (EC 5.1.1.7), encoded by g.1488.peg.211.
- meso-2,6-Diaminoheptanedioate + H+ -> CO2 + L-lysinium(1+) in the cytosol. diaminopimelate decarboxylase (EC 4.1.1.20), encoded by g.1488.peg.2989.
- H+ + L-lysinium(1+) -> 1,5-Diaminopentane + CO2 in the cytosol. lysine decarboxylase (EC 4.1.1.18), encoded by g.1488.peg.2334.
- L-Aspartate 4-semialdehyde + pyruvate -> 2,3-Dihydrodipicolinate + 2 H2O + H+ in the cytosol. dihydrodipicolinate synthase, no gene assigned.
- 2,3-Dihydrodipicolinate + H+ + NADPH -> NADP+ + 2,3,4,5-Tetrahydrodipicolinate in the cytosol. dihydrodipicolinate reductase (NADPH) (EC 1.3.1.26), no gene assigned.
- L-2-Amino-6-oxopimelate -> H2O + H+ + 2,3,4,5-Tetrahydrodipicolinate in the cytosol. L-2-Amino-6-oxopimelate conversion to 2,3,4,5-Tetrahydrodipicolinate (spontaneous), encoded by unknown gene.